Cell Envelope Biosynthesis in Escherichia coli (genome 562.15197)
Subsystem of BiGGr 562_15197, a genome-scale metabolic model of Escherichia coli (genome 562.15197). It holds 138 reactions and 57 genes.

1. phosphoglucosamine mutase, EC 5.4.2.10
   alpha-D-glucosamine 1-phosphate(1-) ⇌ alpha-D-glucosamine 6-phosphate(1-)  (cytosol)
   Genes: JPFOGHPK_02920

2. glutamate racemase, EC 5.1.1.3
   D-glutamate(1-) ⇌ L-glutamate(1-)  (cytosol)
   Genes: JPFOGHPK_04298
   Rhea 12813

3. DTDP-4-amino-4,6-dideoxy-D-glucose transaminase
   dTDP-4-dehydro-6-deoxy-alpha-D-glucose(2-) + L-glutamate(1-) → DTDP-4-amino-4,6-dideoxy-D-galactose + 2-oxoglutarate(2-)  (cytosol)
   Genes: JPFOGHPK_02296

4. DTDP-4-amino-4,6-dideoxy-D-glucose acetyltransferase
   DTDP-4-amino-4,6-dideoxy-D-galactose + acetyl-CoA(4-) → DTDP-4-acetamido-4,6-dideoxy-D-galactose + coenzyme A(4-) + hydron  (cytosol)
   Genes: JPFOGHPK_02297

5. DTDP-N-4-acetamido-4,6-dideoxy-D-galactose transferase
   DTDP-4-acetamido-4,6-dideoxy-D-galactose + beta-D-ManNAcA-(1->4)-alpha-D-GlcNAc-1-diphospho-ditrans,polycis-undecaprenol(3-) → dTDP(3-) + hydron + alpha-D-FucNAc4-(1->4)-beta-D-ManNAcA-(1->4)-D-GlcNAc-undecaprenyl diphosphate(3-)  (cytosol)
   Genes: JPFOGHPK_02294

6. UDP-N-acetylglucosamine diphosphorylase, EC 2.7.7.23
   N-acetyl-alpha-D-glucosamine 1-phosphate(2-) + hydron + UTP(4-) → diphosphate(3-) + UDP-N-acetyl-alpha-D-glucosamine(2-)  (cytosol)
   Genes: JPFOGHPK_02352
   Rhea 13509

7. UDP-N-acetylglucosamine 1-carboxyvinyltransferase
   phosphonatoenolpyruvate + UDP-N-acetyl-alpha-D-glucosamine(2-) → phosphate + UDP-N-acetyl-3-O-(1-carboxylatovinyl)-alpha-D-glucosamine(3-)  (cytosol)
   Genes: JPFOGHPK_02907
   Rhea 18681

8. UDP-N-acetylenolpyruvoylglucosamine reductase, EC 1.3.1.98
   hydron + NADPH(4-) + UDP-N-acetyl-3-O-(1-carboxylatovinyl)-alpha-D-glucosamine(3-) → NADP(3-) + UDP-N-acetyl-alpha-D-muramate(3-)  (cytosol)
   Genes: JPFOGHPK_04304
   Rhea 12248

9. 3-oxoacyl-[acyl-carrier-protein] reductase (n-C12:0)
   3-Oxododecanoyl-[acyl-carrier protein] + hydron + NADPH(4-) ⇌ (R)-3-Hydroxydodecanoyl-[acyl-carrier protein] + NADP(3-)  (cytosol)
   Genes: JPFOGHPK_00893

10. 3-hydroxyacyl-[acyl-carrier-protein] dehydratase (n-C12:0)
   (R)-3-Hydroxydodecanoyl-[acyl-carrier protein] → Trans-Dodec-2-enoyl-[acyl-carrier protein] + H2O  (cytosol)
   Genes: JPFOGHPK_05018 or JPFOGHPK_00770

11. Enoyl-[acyl-carrier-protein] reductase (NADPH) (n-C12:0)
   Trans-Dodec-2-enoyl-[acyl-carrier protein] + hydron + NADPH(4-) → Dodecanoyl-ACP (n-C12:0ACP) + NADP(3-)  (cytosol)
   Genes: JPFOGHPK_01234

12. 3-oxoacyl-[acyl-carrier-protein] synthase (n-C14:0)
   Dodecanoyl-ACP (n-C12:0ACP) + Malonyl-[acyl-carrier protein] + hydron → 3-Oxotetradecanoyl-[acyl-carrier protein] + Acyl carrier protein + CO2  (cytosol)
   Genes: JPFOGHPK_03962 or JPFOGHPK_00895

13. 3-oxoacyl-[acyl-carrier-protein] reductase (n-C14:0)
   3-Oxotetradecanoyl-[acyl-carrier protein] + hydron + NADPH(4-) ⇌ (R)-3-Hydroxytetradecanoyl-[acyl-carrier protein] + NADP(3-)  (cytosol)
   Genes: JPFOGHPK_00893

14. 3-hydroxyacyl-[acyl-carrier-protein] dehydratase (n-C14:0)
   (R)-3-Hydroxytetradecanoyl-[acyl-carrier protein] → Trans-Tetradec-2-enoyl-[acyl-carrier protein] + H2O  (cytosol)
   Genes: JPFOGHPK_00770 or JPFOGHPK_05018

15. Enoyl-[acyl-carrier-protein] reductase (NADH) (n-C14:0)
   Trans-Tetradec-2-enoyl-[acyl-carrier protein] + hydron + NADH(2-) → Myristoyl-ACP (n-C14:0ACP) + NAD(1-)  (cytosol)
   Genes: JPFOGHPK_01234

16. 3-oxoacyl-[acyl-carrier-protein] synthase (n-C16:0)
   Malonyl-[acyl-carrier protein] + Myristoyl-ACP (n-C14:0ACP) + hydron → 3-Oxohexadecanoyl-[acyl-carrier protein] + Acyl carrier protein + CO2  (cytosol)
   Genes: JPFOGHPK_03962 or JPFOGHPK_00895

17. 3-oxoacyl-[acyl-carrier-protein] reductase (n-C16:0)
   3-Oxohexadecanoyl-[acyl-carrier protein] + hydron + NADPH(4-) ⇌ R-3-hydroxypalmitoyl-[acyl-carrier protein] + NADP(3-)  (cytosol)
   Genes: JPFOGHPK_00893

18. 3-hydroxyacyl-[acyl-carrier-protein] dehydratase (n-C16:0)
   R-3-hydroxypalmitoyl-[acyl-carrier protein] → Trans-Hexadec-2-enoyl-[acyl-carrier protein] + H2O  (cytosol)
   Genes: JPFOGHPK_00770 or JPFOGHPK_05018

19. Enoyl-[acyl-carrier-protein] reductase (NADPH) (n-C16:0)
   Trans-Hexadec-2-enoyl-[acyl-carrier protein] + hydron + NADPH(4-) → Palmitoyl-ACP (n-C16:0ACP) + NADP(3-)  (cytosol)
   Genes: JPFOGHPK_01234

20. 3-oxoacyl-[acyl-carrier-protein] synthase (n-C18:0)
   Malonyl-[acyl-carrier protein] + Palmitoyl-ACP (n-C16:0ACP) + hydron → 3-Oxooctadecanoyl-[acyl-carrier protein] + Acyl carrier protein + CO2  (cytosol)
   Genes: JPFOGHPK_00895 or JPFOGHPK_03962

21. 3-oxoacyl-[acyl-carrier-protein] reductase (n-C18:0)
   3-Oxooctadecanoyl-[acyl-carrier protein] + hydron + NADPH(4-) ⇌ (R)-3-Hydroxyoctadecanoyl-[acyl-carrier protein] + NADP(3-)  (cytosol)
   Genes: JPFOGHPK_00893

22. 3-hydroxyacyl-[acyl-carrier-protein] dehydratase (n-C18:0)
   (R)-3-Hydroxyoctadecanoyl-[acyl-carrier protein] → Trans-octadec-2-enoyl-[acyl-carrier protein] + H2O  (cytosol)
   Genes: JPFOGHPK_00770 or JPFOGHPK_05018

23. Enoyl-[acyl-carrier-protein] reductase (NADH) (n-C18:0)
   Trans-octadec-2-enoyl-[acyl-carrier protein] + hydron + NADH(2-) → Octadecanoyl-ACP (n-C18:0ACP) + NAD(1-)  (cytosol)
   Genes: JPFOGHPK_01234

24. UDPglucose 6-dehydrogenase, EC 1.1.1.22
   H2O + 2 NAD(1-) + UDP-alpha-D-glucose(2-) → 3 hydron + 2 NADH(2-) + UDP-alpha-D-glucuronate(3-)  (cytosol)
   Genes: JPFOGHPK_02001
   Rhea 23596

25. GDP-4-oxo-L-fucose reductase, EC 1.1.1.271
   GDP-4-dehydro-6-deoxy-alpha-D-mannose(2-) + hydron + NADPH(4-) → GDP-beta-L-fucose(2-) + NADP(3-)  (cytosol)
   Genes: JPFOGHPK_02024
   Rhea 18885

26. 3-oxoacyl-[acyl-carrier-protein] reductase (n-C6:0)
   3-Oxohexanoyl-[acyl-carrier protein] + hydron + NADPH(4-) ⇌ (R)-3-Hydroxyhexanoyl-[acyl-carrier protein] + NADP(3-)  (cytosol)
   Genes: JPFOGHPK_00893

27. 3-hydroxyacyl-[acyl-carrier-protein] dehydratase (n-C6:0)
   (R)-3-Hydroxyhexanoyl-[acyl-carrier protein] → Trans-Hex-2-enoyl-[acyl-carrier protein] + H2O  (cytosol)
   Genes: JPFOGHPK_00770 or JPFOGHPK_05018

28. Enoyl-[acyl-carrier-protein] reductase (NADPH) (n-C6:0)
   Trans-Hex-2-enoyl-[acyl-carrier protein] + hydron + NADPH(4-) → Hexanoyl-ACP (n-C6:0ACP) + NADP(3-)  (cytosol)
   Genes: JPFOGHPK_01234

29. 3-oxoacyl-[acyl-carrier-protein] synthase (n-C8:0)
   Hexanoyl-ACP (n-C6:0ACP) + Malonyl-[acyl-carrier protein] + hydron → 3-Oxooctanoyl-[acyl-carrier protein] + Acyl carrier protein + CO2  (cytosol)
   Genes: JPFOGHPK_03962 or JPFOGHPK_00895

30. 3-oxoacyl-[acyl-carrier-protein] reductase (n-C8:0)
   3-Oxooctanoyl-[acyl-carrier protein] + hydron + NADPH(4-) ⇌ (R)-3-Hydroxyoctanoyl-[acyl-carrier protein] + NADP(3-)  (cytosol)
   Genes: JPFOGHPK_00893

31. 3-hydroxyacyl-[acyl-carrier-protein] dehydratase (n-C8:0)
   (R)-3-Hydroxyoctanoyl-[acyl-carrier protein] → Trans-Oct-2-enoyl-[acyl-carrier protein] + H2O  (cytosol)
   Genes: JPFOGHPK_00770 or JPFOGHPK_05018

32. Enoyl-[acyl-carrier-protein] reductase (NADPH) (n-C8:0)
   Trans-Oct-2-enoyl-[acyl-carrier protein] + hydron + NADPH(4-) → Octanoyl-ACP (n-C8:0ACP) + NADP(3-)  (cytosol)
   Genes: JPFOGHPK_01234

33. 3-oxoacyl-[acyl-carrier-protein] synthase (n-C10:0)
   Malonyl-[acyl-carrier protein] + Octanoyl-ACP (n-C8:0ACP) + hydron → 3-Oxodecanoyl-[acyl-carrier protein] + Acyl carrier protein + CO2  (cytosol)
   Genes: JPFOGHPK_03962 or JPFOGHPK_00895

34. 3-oxoacyl-[acyl-carrier-protein] reductase (n-C10:0)
   3-Oxodecanoyl-[acyl-carrier protein] + hydron + NADPH(4-) ⇌ (R)-3-Hydroxydecanoyl-[acyl-carrier protein] + NADP(3-)  (cytosol)
   Genes: JPFOGHPK_00893

35. 3-hydroxyacyl-[acyl-carrier-protein] dehydratase (n-C10:0)
   (R)-3-Hydroxydecanoyl-[acyl-carrier protein] → Trans-Dec-2-enoyl-[acyl-carrier protein] + H2O  (cytosol)
   Genes: JPFOGHPK_00770 or JPFOGHPK_05018

36. Trans-2-decenoyl-ACP isomerase
   Trans-Dec-2-enoyl-[acyl-carrier protein] ⇌ Cis-dec-3-enoyl-[acyl-carrier protein] (n-C10:1)  (cytosol)
   Genes: JPFOGHPK_00770

37. 3-oxoacyl-[acyl-carrier-protein] synthase (n-C12:1)
   Cis-dec-3-enoyl-[acyl-carrier protein] (n-C10:1) + Malonyl-[acyl-carrier protein] + hydron → 3-oxo-cis-dodec-5-enoyl-[acyl-carrier protein] + Acyl carrier protein + CO2  (cytosol)
   Genes: JPFOGHPK_03962

38. 3-oxoacyl-[acyl-carrier-protein] reductase (n-C12:1)
   3-oxo-cis-dodec-5-enoyl-[acyl-carrier protein] + hydron + NADPH(4-) → (R)-3-hydroxy-cis-dodec-5-enoyl-[acyl-carrier protein] + NADP(3-)  (cytosol)
   Genes: JPFOGHPK_00893

39. 3-hydroxyacyl-[acyl-carrier-protein] dehydratase (n-C12:1)
   (R)-3-hydroxy-cis-dodec-5-enoyl-[acyl-carrier protein] → Trans-3-cis-5-dodecenoyl-[acyl-carrier protein] + H2O  (cytosol)
   Genes: JPFOGHPK_00770 or JPFOGHPK_05018

40. Enoyl-[acyl-carrier-protein] reductase (NADPH) (n-C12:1)
   Trans-3-cis-5-dodecenoyl-[acyl-carrier protein] + hydron + NADPH(4-) → Cis-dodec-5-enoyl-[acyl-carrier protein] (n-C12:1) + NADP(3-)  (cytosol)
   Genes: JPFOGHPK_01234

41. 3-oxoacyl-[acyl-carrier-protein] synthase (n-C14:1)
   Cis-dodec-5-enoyl-[acyl-carrier protein] (n-C12:1) + Malonyl-[acyl-carrier protein] + hydron → 3-oxo-cis-myristol-7-eoyl-[acyl-carrier protein] + Acyl carrier protein + CO2  (cytosol)
   Genes: JPFOGHPK_03962

42. 3-oxoacyl-[acyl-carrier-protein] reductase (n-C14:1)
   3-oxo-cis-myristol-7-eoyl-[acyl-carrier protein] + hydron + NADPH(4-) → (R)-3-hydroxy-cis-myristol-7-eoyl-[acyl-carrier protein] + NADP(3-)  (cytosol)
   Genes: JPFOGHPK_00893

43. 3-hydroxyacyl-[acyl-carrier-protein] dehydratase (n-C14:1)
   (R)-3-hydroxy-cis-myristol-7-eoyl-[acyl-carrier protein] → Trans-3-cis-7-myristoleoyl-[acyl-carrier protein] + H2O  (cytosol)
   Genes: JPFOGHPK_00770 or JPFOGHPK_05018

44. Enoyl-[acyl-carrier-protein] reductase (NADPH) (n-C14:1)
   Trans-3-cis-7-myristoleoyl-[acyl-carrier protein] + hydron + NADPH(4-) → Cis-tetradec-7-enoyl-[acyl-carrier protein] (n-C14:1) + NADP(3-)  (cytosol)
   Genes: JPFOGHPK_01234

45. 3-oxoacyl-[acyl-carrier-protein] synthase (n-C16:1)
   Malonyl-[acyl-carrier protein] + Cis-tetradec-7-enoyl-[acyl-carrier protein] (n-C14:1) + hydron → 3-oxo-cis-palm-9-eoyl-[acyl-carrier protein] + Acyl carrier protein + CO2  (cytosol)
   Genes: JPFOGHPK_03962

46. 3-oxoacyl-[acyl-carrier-protein] reductase (n-C16:1)
   3-oxo-cis-palm-9-eoyl-[acyl-carrier protein] + hydron + NADPH(4-) → (R)-3-hydroxy-cis-palm-9-eoyl-[acyl-carrier protein] + NADP(3-)  (cytosol)
   Genes: JPFOGHPK_00893

47. 3-hydroxyacyl-[acyl-carrier-protein] dehydratase (n-C16:1)
   (R)-3-hydroxy-cis-palm-9-eoyl-[acyl-carrier protein] → Trans-3-cis-9-palmitoleoyl-[acyl-carrier protein] + H2O  (cytosol)
   Genes: JPFOGHPK_00770 or JPFOGHPK_05018

48. Enoyl-[acyl-carrier-protein] reductase (NADH) (n-C16:1)
   Trans-3-cis-9-palmitoleoyl-[acyl-carrier protein] + hydron + NADH(2-) → Cis-hexadec-9-enoyl-[acyl-carrier protein] (n-C16:1) + NAD(1-)  (cytosol)
   Genes: JPFOGHPK_01234

49. 3-oxoacyl-[acyl-carrier-protein] synthase (n-C18:1)
   Cis-hexadec-9-enoyl-[acyl-carrier protein] (n-C16:1) + Malonyl-[acyl-carrier protein] + hydron → 3-oxo-cis-vacc-11-enoyl-[acyl-carrier protein] + Acyl carrier protein + CO2  (cytosol)
   Genes: JPFOGHPK_00895

50. 3-oxoacyl-[acyl-carrier-protein] reductase (n-C18:1)
   3-oxo-cis-vacc-11-enoyl-[acyl-carrier protein] + hydron + NADPH(4-) → (R)-3-hydroxy-cis-vacc-11-enoyl-[acyl-carrier protein] + NADP(3-)  (cytosol)
   Genes: JPFOGHPK_00893

51. 3-hydroxyacyl-[acyl-carrier-protein] dehydratase (n-C18:1)
   (R)-3-hydroxy-cis-vacc-11-enoyl-[acyl-carrier protein] → Trans-3-cis-11-vacceoyl-[acyl-carrier protein] + H2O  (cytosol)
   Genes: JPFOGHPK_00770 or JPFOGHPK_05018

52. Enoyl-[acyl-carrier-protein] reductase (NADH) (n-C18:1)
   Trans-3-cis-11-vacceoyl-[acyl-carrier protein] + hydron + NADH(2-) → Cis-octadec-11-enoyl-[acyl-carrier protein] (n-C18:1) + NAD(1-)  (cytosol)
   Genes: JPFOGHPK_01234

53. UDP-N-acetyl-D-mannosamine oxidoreductase, EC 1.1.1.336
   H2O + 2 NAD(1-) + UDP-N-acetyl-alpha-D-mannosamine(2-) → 3 hydron + 2 NADH(2-) + UDP-N-acetyl-alpha-D-mannosaminouronate(3-)  (cytosol)
   Genes: JPFOGHPK_02301
   Rhea 25780

54. glucose-1-phosphate thymidylyltransferase, EC 2.7.7.24
   dTTP(4-) + D-glucopyranose 1-phosphate(2-) + hydron → dTDP-alpha-D-glucose(2-) + diphosphate(3-)  (cytosol)
   Genes: JPFOGHPK_02011 or JPFOGHPK_02298

55. dTDPglucose 4,6-dehydratase, EC 4.2.1.46
   dTDP-alpha-D-glucose(2-) → dTDP-4-dehydro-6-deoxy-alpha-D-glucose(2-) + H2O  (cytosol)
   Genes: JPFOGHPK_02300 or JPFOGHPK_02013
   Rhea 17221

56. dTDP-4-dehydrorhamnose 3,5-epimerase, EC 5.1.3.13
   dTDP-4-dehydro-6-deoxy-alpha-D-glucose(2-) → dTDP-4-dehydro-beta-L-rhamnose(2-)  (cytosol)
   Genes: GAP
   Rhea 16969

57. dTDP-4-dehydrorhamnose reductase, EC 1.1.1.133
   dTDP-4-dehydro-beta-L-rhamnose(2-) + hydron + NADPH(4-) → dTDP-6-deoxy-beta-L-mannose(2-) + NADP(3-)  (cytosol)
   Genes: JPFOGHPK_02012
   Rhea 21796

58. 3-oxoacyl-[acyl-carrier-protein] reductase (n-C4:0)
   Acetoacetyl-ACP + hydron + NADPH(4-) ⇌ (3R)-3-Hydroxyacyl-[acyl-carrier protein] + NADP(3-)  (cytosol)
   Genes: JPFOGHPK_00893

59. 3-hydroxyacyl-[acyl-carrier-protein] dehydratase (n-C4:0)
   (3R)-3-Hydroxyacyl-[acyl-carrier protein] → But-2-enoyl-[acyl-carrier protein] + H2O  (cytosol)
   Genes: JPFOGHPK_00770 or JPFOGHPK_05018

60. Enoyl-[acyl-carrier-protein] reductase (NADPH) (n-C4:0)
   But-2-enoyl-[acyl-carrier protein] + hydron + NADPH(4-) → Butyryl-ACP (n-C4:0ACP) + NADP(3-)  (cytosol)
   Genes: JPFOGHPK_01234

61. 3-oxoacyl-[acyl-carrier-protein] synthase (n-C6:0)
   Butyryl-ACP (n-C4:0ACP) + Malonyl-[acyl-carrier protein] + hydron → 3-Oxohexanoyl-[acyl-carrier protein] + Acyl carrier protein + CO2  (cytosol)
   Genes: JPFOGHPK_00895 or JPFOGHPK_03962

62. Acyl-[acyl-carrier-protein] synthetase (n-C14:0)
   Acyl carrier protein + ATP(4-) + tetradecanoate → Myristoyl-ACP (n-C14:0ACP) + adenosine 5'-monophosphate(2-) + diphosphate(3-)  (cytosol)
   Genes: JPFOGHPK_00894 and JPFOGHPK_03359

63. Fatty-acyl-ACP hydrolase
   Myristoyl-ACP (n-C14:0ACP) + H2O → Acyl carrier protein + hydron + tetradecanoate  (cytosol)
   Genes: JPFOGHPK_05238

64. Acyl-[acyl-carrier-protein] synthetase  (n-C14:1)
   Acyl carrier protein + ATP(4-) + myristoleate → Cis-tetradec-7-enoyl-[acyl-carrier protein] (n-C14:1) + adenosine 5'-monophosphate(2-) + diphosphate(3-)  (cytosol)
   Genes: JPFOGHPK_00894 and JPFOGHPK_03359

65. Fatty-acyl-ACP hydrolase
   Cis-tetradec-7-enoyl-[acyl-carrier protein] (n-C14:1) + H2O → Acyl carrier protein + hydron + myristoleate  (cytosol)
   Genes: JPFOGHPK_05238

66. Acyl-[acyl-carrier-protein] synthetase  (n-C16:0)
   Acyl carrier protein + ATP(4-) + hexadecanoate → Palmitoyl-ACP (n-C16:0ACP) + adenosine 5'-monophosphate(2-) + diphosphate(3-)  (cytosol)
   Genes: JPFOGHPK_00894 and JPFOGHPK_03359

67. Fatty-acyl-ACP hydrolase
   Palmitoyl-ACP (n-C16:0ACP) + H2O → Acyl carrier protein + hydron + hexadecanoate  (cytosol)
   Genes: JPFOGHPK_05238

68. Acyl-[acyl-carrier-protein] synthetase  (n-C16:1)
   Acyl carrier protein + ATP(4-) + palmitoleate → Cis-hexadec-9-enoyl-[acyl-carrier protein] (n-C16:1) + adenosine 5'-monophosphate(2-) + diphosphate(3-)  (cytosol)
   Genes: JPFOGHPK_03359 and JPFOGHPK_00894

69. Fatty-acyl-ACP hydrolase
   Cis-hexadec-9-enoyl-[acyl-carrier protein] (n-C16:1) + H2O → Acyl carrier protein + hydron + palmitoleate  (cytosol)
   Genes: JPFOGHPK_05238

70. Acyl-[acyl-carrier-protein] synthetase  (n-C18:1)
   Acyl carrier protein + ATP(4-) + oleate → Cis-octadec-11-enoyl-[acyl-carrier protein] (n-C18:1) + adenosine 5'-monophosphate(2-) + diphosphate(3-)  (cytosol)
   Genes: JPFOGHPK_00894 and JPFOGHPK_03359

71. Acyl-[acyl-carrier-protein] synthetase  (n-C10:0)
   Acyl carrier protein + ATP(4-) + decanoate → Decanoyl-ACP (n-C10:0ACP) + adenosine 5'-monophosphate(2-) + diphosphate(3-)  (cytosol)
   Genes: JPFOGHPK_00894 and JPFOGHPK_03359

72. 3-oxoacyl-[acyl-carrier-protein] synthase (n-C12:0)
   Decanoyl-ACP (n-C10:0ACP) + Malonyl-[acyl-carrier protein] + hydron → 3-Oxododecanoyl-[acyl-carrier protein] + Acyl carrier protein + CO2  (cytosol)
   Genes: JPFOGHPK_00895 or JPFOGHPK_03962

73. Acyl-[acyl-carrier-protein] synthetase  (n-C8:0)
   Acyl carrier protein + ATP(4-) + octanoate → Octanoyl-ACP (n-C8:0ACP) + adenosine 5'-monophosphate(2-) + diphosphate(3-)  (cytosol)
   Genes: JPFOGHPK_00894 and JPFOGHPK_03359

74. Fatty-acyl-ACP hydrolase
   Octanoyl-ACP (n-C8:0ACP) + H2O → Acyl carrier protein + hydron + octanoate  (cytosol)
   Genes: JPFOGHPK_05238

75. Acyl-[acyl-carrier-protein] synthetase  (n-C18:0)
   Acyl carrier protein + ATP(4-) + octadecanoate → Octadecanoyl-ACP (n-C18:0ACP) + adenosine 5'-monophosphate(2-) + diphosphate(3-)  (cytosol)
   Genes: JPFOGHPK_00894 and JPFOGHPK_03359

76. Acyl-[acyl-carrier-protein] synthetase  (n-C12:0)
   Acyl carrier protein + ATP(4-) + dodecanoate → Dodecanoyl-ACP (n-C12:0ACP) + adenosine 5'-monophosphate(2-) + diphosphate(3-)  (cytosol)
   Genes: JPFOGHPK_00894 and JPFOGHPK_03359

77. Fatty-acyl-ACP hydrolase
   Dodecanoyl-ACP (n-C12:0ACP) + H2O → Acyl carrier protein + dodecanoate + hydron  (cytosol)
   Genes: JPFOGHPK_05238

78. UTP-glucose-1-phosphate uridylyltransferase (irreversible), EC 2.7.7.64, 2.7.7.9
   D-glucopyranose 1-phosphate(2-) + hydron + UTP(4-) → diphosphate(3-) + UDP-alpha-D-glucose(2-)  (cytosol)
   Genes: JPFOGHPK_01115

79. undecaprenyl-phosphate glucose phosphotransferase
   ditrans,polycis-undecaprenyl phosphate(2-) + UDP-alpha-D-glucose(2-) ⇌ alpha-D-glucosyl ditrans,polycis-undecaprenyl diphosphate(2-) + uridine 5'-monophosphate(2-)  (cytosol)
   Genes: JPFOGHPK_02019
   Rhea 28126

80. mannose-1-phosphate guanylyltransferase (GDP), EC 2.7.7.22
   GDP(3-) + hydron + alpha-D-mannose 1-phosphate(2-) → GDP-alpha-D-mannose(2-) + phosphate  (cytosol)
   Genes: JPFOGHPK_02021
   Rhea 12905

81. GDP-D-mannose dehydratase
   GDP-alpha-D-mannose(2-) → Ecoli_panGEMs__gdpofuc_DUP1 + H2O  (cytosol)
   Genes: JPFOGHPK_02025

82. GDP-4-dehydro-6-deoxy-D-mannose epimerase
   Ecoli_panGEMs__gdpofuc_DUP1 → GDP-4-dehydro-6-deoxy-alpha-D-mannose(2-)  (cytosol)
   Genes: JPFOGHPK_02024

83. GDP-mannose mannosyl hydrolase
   GDP-alpha-D-mannose(2-) + H2O → GDP(3-) + hydron + D-mannopyranose  (cytosol)
   Genes: JPFOGHPK_02023
   Rhea 28102

84. D-alanine-D-alanine ligase (reversible), EC 6.3.2.4
   2 D-alanine + ATP(4-) ⇌ ADP(3-) + D-alanyl-D-alanine zwitterion + hydron + phosphate  (cytosol)
   Genes: JPFOGHPK_05216 or JPFOGHPK_04923
   Rhea 11224

85. UDP-N-acetylmuramoyl-L-alanyl-D-glutamyl-meso-2,6-diaminopimeloyl-D-alanyl-D-alanine synthetase, EC 6.3.2.10
   D-alanyl-D-alanine zwitterion + ATP(4-) + UDP-N-acetyl-alpha-D-muramoyl-L-alanyl-D-gamma-glutamyl-meso-2,6-diaminoheptanedioate(4-) → ADP(3-) + hydron + phosphate + UDP-N-acetylmuramoyl-L-alanyl-gamma-D-glutamyl-meso-2,6-diaminopimeloyl-D-alanyl-D-alaninate(4-)  (cytosol)
   Genes: JPFOGHPK_04917
   Rhea 28374

86. Enoyl-[acyl-carrier-protein] reductase (NADH) (n-C14:1)
   Trans-3-cis-7-myristoleoyl-[acyl-carrier protein] + hydron + NADH(2-) → Cis-tetradec-7-enoyl-[acyl-carrier protein] (n-C14:1) + NAD(1-)  (cytosol)
   Genes: JPFOGHPK_01234

87. Enoyl-[acyl-carrier-protein] reductase (NADPH) (n-C18:1)
   Trans-3-cis-11-vacceoyl-[acyl-carrier protein] + hydron + NADPH(4-) → Cis-octadec-11-enoyl-[acyl-carrier protein] (n-C18:1) + NADP(3-)  (cytosol)
   Genes: JPFOGHPK_01234

88. Enoyl-[acyl-carrier-protein] reductase (NADPH) (n-C18:0)
   Trans-octadec-2-enoyl-[acyl-carrier protein] + hydron + NADPH(4-) → Octadecanoyl-ACP (n-C18:0ACP) + NADP(3-)  (cytosol)
   Genes: JPFOGHPK_01234

89. Enoyl-[acyl-carrier-protein] reductase (NADPH) (n-C16:1)
   Trans-3-cis-9-palmitoleoyl-[acyl-carrier protein] + hydron + NADPH(4-) → Cis-hexadec-9-enoyl-[acyl-carrier protein] (n-C16:1) + NADP(3-)  (cytosol)
   Genes: JPFOGHPK_01234

90. Enoyl-[acyl-carrier-protein] reductase (NADPH) (n-C10:0)
   Trans-Dec-2-enoyl-[acyl-carrier protein] + hydron + NADPH(4-) → Decanoyl-ACP (n-C10:0ACP) + NADP(3-)  (cytosol)
   Genes: JPFOGHPK_01234

91. Fatty-acyl-ACP hydrolase
   Decanoyl-ACP (n-C10:0ACP) + H2O → Acyl carrier protein + decanoate + hydron  (cytosol)
   Genes: JPFOGHPK_05238

92. Enoyl-[acyl-carrier-protein] reductase (NADH) (n-C12:1)
   Trans-3-cis-5-dodecenoyl-[acyl-carrier protein] + hydron + NADH(2-) → Cis-dodec-5-enoyl-[acyl-carrier protein] (n-C12:1) + NAD(1-)  (cytosol)
   Genes: JPFOGHPK_01234

93. Enoyl-[acyl-carrier-protein] reductase (NADH) (n-C10:0)
   Trans-Dec-2-enoyl-[acyl-carrier protein] + hydron + NADH(2-) → Decanoyl-ACP (n-C10:0ACP) + NAD(1-)  (cytosol)
   Genes: JPFOGHPK_01234

94. Enoyl-[acyl-carrier-protein] reductase (NADH) (n-C12:0)
   Trans-Dodec-2-enoyl-[acyl-carrier protein] + hydron + NADH(2-) → Dodecanoyl-ACP (n-C12:0ACP) + NAD(1-)  (cytosol)
   Genes: JPFOGHPK_01234

95. Enoyl-[acyl-carrier-protein] reductase (NADH) (n-C16:0)
   Trans-Hexadec-2-enoyl-[acyl-carrier protein] + hydron + NADH(2-) → Palmitoyl-ACP (n-C16:0ACP) + NAD(1-)  (cytosol)
   Genes: JPFOGHPK_01234

96. Enoyl-[acyl-carrier-protein] reductase (NADPH) (n-C14:0)
   Trans-Tetradec-2-enoyl-[acyl-carrier protein] + hydron + NADPH(4-) → Myristoyl-ACP (n-C14:0ACP) + NADP(3-)  (cytosol)
   Genes: JPFOGHPK_01234

97. Enoyl-[acyl-carrier-protein] reductase (NADH) (n-C4:0)
   But-2-enoyl-[acyl-carrier protein] + hydron + NADH(2-) → Butyryl-ACP (n-C4:0ACP) + NAD(1-)  (cytosol)
   Genes: JPFOGHPK_01234

98. Enoyl-[acyl-carrier-protein] reductase (NADH) (n-C6:0)
   Trans-Hex-2-enoyl-[acyl-carrier protein] + hydron + NADH(2-) → Hexanoyl-ACP (n-C6:0ACP) + NAD(1-)  (cytosol)
   Genes: JPFOGHPK_01234

99. Enoyl-[acyl-carrier-protein] reductase (NADH) (n-C8:0)
   Trans-Oct-2-enoyl-[acyl-carrier protein] + hydron + NADH(2-) → Octanoyl-ACP (n-C8:0ACP) + NAD(1-)  (cytosol)
   Genes: JPFOGHPK_01234

100. phospho-N-acetylmuramoyl-pentapeptide-transferase (meso-2,6-diaminopimelate), EC 2.7.8.13
   ditrans,polycis-undecaprenyl phosphate(2-) + UDP-N-acetylmuramoyl-L-alanyl-gamma-D-glutamyl-meso-2,6-diaminopimeloyl-D-alanyl-D-alaninate(4-) → undecaprenyldiphospho-N-acetylmuramoyl-L-alanyl-D-gamma-glutamyl-meso-2,6-diaminopimeloyl-D-alanyl-D-alanine(4-) + uridine 5'-monophosphate(2-)  (cytosol)
   Genes: JPFOGHPK_04918
   Rhea 28386

101. UDP-N-acetylglucosamine-N-acetylmuramyl-(pentapeptide)pyrophosphoryl-undecaprenol N-acetylglucosamine transferase, EC 2.4.1.227
   UDP-N-acetyl-alpha-D-glucosamine(2-) + undecaprenyldiphospho-N-acetylmuramoyl-L-alanyl-D-gamma-glutamyl-meso-2,6-diaminopimeloyl-D-alanyl-D-alanine(4-) → hydron + undecaprenyldiphospho-N-acetyl-(N-acetylglucosaminyl)muramoyl-L-alanyl-D-gamma-glutamyl-meso-2,6-diaminopimeloyl-D-alanyl-D-alanine(4-) + UDP(3-)  (cytosol)
   Genes: JPFOGHPK_04921
   Rhea 31227

102. Poly-?-1,6-N-acetyl-D-glucosamine synthase
   Poly-?-1,6-N-acetyl-D-glucosamine + UDP(3-) ⇌ UDP-N-acetyl-alpha-D-glucosamine(2-)  (cytosol)
   Genes: JPFOGHPK_00828 and JPFOGHPK_00829

103. UDP-N-acetylglucosamine 2-epimerase, EC 5.1.3.14
   UDP-N-acetyl-alpha-D-glucosamine(2-) ⇌ UDP-N-acetyl-alpha-D-mannosamine(2-)  (cytosol)
   Genes: JPFOGHPK_02302
   Rhea 17213

104. UDP-N-acetylglucosamine:undecaprenylphosphate N-acetylglucosamine -1-phosphate transferase
   UDP-N-acetyl-alpha-D-glucosamine(2-) + ditrans,polycis-undecaprenyl phosphate(2-) → uridine 5'-monophosphate(2-) + N-acetyl-alpha-D-glucosaminyl-1-diphospho-ditrans,polycis-undecaprenol(2-)  (cytosol)
   Genes: JPFOGHPK_02304
   Rhea 28090

105. UDP-N-acetyl-D-mannosaminuronic acid transferase, EC 2.4.1.180
   UDP-N-acetyl-alpha-D-mannosaminouronate(3-) + N-acetyl-alpha-D-glucosaminyl-1-diphospho-ditrans,polycis-undecaprenol(2-) → hydron + UDP(3-) + beta-D-ManNAcA-(1->4)-alpha-D-GlcNAc-1-diphospho-ditrans,polycis-undecaprenol(3-)  (cytosol)
   Genes: JPFOGHPK_02292
   Rhea 28366

106. GDP-mannose phyrophosphatase, EC 3.6.1.-, 3.6.1.21
   GDP-alpha-D-mannose(2-) + H2O → guanosine 5'-monophosphate(2-) + 2 hydron + alpha-D-mannose 1-phosphate(2-)  (cytosol)
   Genes: JPFOGHPK_03838
   Rhea 27978

107. UDP-N-acetylmuramoyl-L-alanine synthetase, EC 6.3.2.8
   L-alanine + ATP(4-) + UDP-N-acetyl-alpha-D-muramate(3-) → ADP(3-) + hydron + phosphate + UDP-N-acetylmuramoyl-L-alaninate(3-)  (cytosol)
   Genes: JPFOGHPK_04922

108. UDP-N-acetylmuramoyl-L-alanyl-D-glutamate synthetase, EC 6.3.2.9
   ATP(4-) + D-glutamate(1-) + UDP-N-acetylmuramoyl-L-alaninate(3-) → ADP(3-) + hydron + phosphate + UDP-N-acetyl-alpha-D-muramoyl-L-alanyl-D-glutamate(4-)  (cytosol)
   Genes: JPFOGHPK_04919

109. UDP-N-acetylmuramoyl-L-alanyl-D-glutamyl-meso-2,6-diaminopimelate synthetase, EC 6.3.2.13
   meso-2,6-diaminopimelic acid dizwitterion + ATP(4-) + UDP-N-acetyl-alpha-D-muramoyl-L-alanyl-D-glutamate(4-) → ADP(3-) + hydron + phosphate + UDP-N-acetyl-alpha-D-muramoyl-L-alanyl-D-gamma-glutamyl-meso-2,6-diaminoheptanedioate(4-)  (cytosol)
   Genes: JPFOGHPK_04916
   Rhea 23676

110. fatty-acid-CoA ligase (hexadecanoate transport via vectoral Co-A coupling)
   ATP(4-) [cytosol] + coenzyme A(4-) [cytosol] + hydron [periplasm] + hexadecanoate [periplasm] → adenosine 5'-monophosphate(2-) [cytosol] + hydron [cytosol] + palmitoyl-CoA(4-) [cytosol] + diphosphate(3-) [cytosol]
   Genes: JPFOGHPK_01520 or JPFOGHPK_01618

111. fatty-acid-CoA thioesterase (hexadecanoate), EC 3.1.2.2, 3.1.2.22
   H2O + palmitoyl-CoA(4-) → coenzyme A(4-) + hydron + hexadecanoate  (cytosol)
   Genes: JPFOGHPK_05286
   Rhea 16645

112. fatty-acid-CoA ligase (octadecanoate transport via vectoral Co-A coupling)
   ATP(4-) [cytosol] + coenzyme A(4-) [cytosol] + hydron [periplasm] + octadecanoate [periplasm] → adenosine 5'-monophosphate(2-) [cytosol] + hydron [cytosol] + diphosphate(3-) [cytosol] + stearoyl-CoA(4-) [cytosol]
   Genes: JPFOGHPK_01520 or JPFOGHPK_01618

113. fatty-acid-CoA thioesterase (octadecanoate), EC 3.1.2.2
   H2O + stearoyl-CoA(4-) → coenzyme A(4-) + hydron + octadecanoate  (cytosol)
   Genes: JPFOGHPK_05286
   Rhea 30139

114. fatty-acid-CoA ligase (octanoate transport via vectoral Co-A coupling)
   ATP(4-) [cytosol] + coenzyme A(4-) [cytosol] + hydron [periplasm] + octanoate [periplasm] → adenosine 5'-monophosphate(2-) [cytosol] + hydron [cytosol] + octanoyl-CoA(4-) [cytosol] + diphosphate(3-) [cytosol]
   Genes: JPFOGHPK_01618 or JPFOGHPK_01520

115. fatty-acid-CoA thioesterase (octanoate)
   H2O + octanoyl-CoA(4-) → coenzyme A(4-) + hydron + octanoate  (cytosol)
   Genes: JPFOGHPK_05286
   Rhea 30143

116. fatty-acid-CoA ligase (hexanoate transport via vectoral Co-A coupling)
   ATP(4-) [cytosol] + coenzyme A(4-) [cytosol] + hydron [periplasm] + hexanoate [periplasm] → adenosine 5'-monophosphate(2-) [cytosol] + hydron [cytosol] + hexanoyl-CoA(4-) [cytosol] + diphosphate(3-) [cytosol]
   Genes: JPFOGHPK_01618 or JPFOGHPK_01520

117. fatty-acid-CoA thioesterase (hexanoate)
   H2O + hexanoyl-CoA(4-) → coenzyme A(4-) + hydron + hexanoate  (cytosol)
   Genes: JPFOGHPK_05286
   Rhea 40115

118. fatty-acid-CoA ligase (decanoate transport via vectoral Co-A coupling)
   ATP(4-) [cytosol] + coenzyme A(4-) [cytosol] + decanoate [periplasm] + hydron [periplasm] → adenosine 5'-monophosphate(2-) [cytosol] + decanoyl-CoA(4-) [cytosol] + hydron [cytosol] + diphosphate(3-) [cytosol]
   Genes: JPFOGHPK_01618 or JPFOGHPK_01520

119. fatty-acid-CoA thioesterase (decanoate), EC 3.1.2.2
   decanoyl-CoA(4-) + H2O → coenzyme A(4-) + decanoate + hydron  (cytosol)
   Genes: JPFOGHPK_05286
   Rhea 40059

120. fatty-acid-CoA ligase (dodecanoate transport via vectoral Co-A coupling)
   ATP(4-) [cytosol] + coenzyme A(4-) [cytosol] + dodecanoate [periplasm] + hydron [periplasm] → adenosine 5'-monophosphate(2-) [cytosol] + lauroyl-CoA(4-) [cytosol] + hydron [cytosol] + diphosphate(3-) [cytosol]
   Genes: JPFOGHPK_01520 or JPFOGHPK_01618

121. fatty-acid-CoA thioesterase (dodecanoate), EC 3.1.2.2
   lauroyl-CoA(4-) + H2O → coenzyme A(4-) + dodecanoate + hydron  (cytosol)
   Genes: JPFOGHPK_05286
   Rhea 30135

122. fatty-acid-CoA ligase (tetradecanoate transport via vectoral Co-A coupling)
   ATP(4-) [cytosol] + coenzyme A(4-) [cytosol] + hydron [periplasm] + tetradecanoate [periplasm] → adenosine 5'-monophosphate(2-) [cytosol] + hydron [cytosol] + diphosphate(3-) [cytosol] + myristoyl-CoA(4-) [cytosol]
   Genes: JPFOGHPK_01520 or JPFOGHPK_01618

123. fatty-acid-CoA thioesterase (tetradecanoate), EC 3.1.2.2
   H2O + myristoyl-CoA(4-) → coenzyme A(4-) + hydron + tetradecanoate  (cytosol)
   Genes: JPFOGHPK_05286
   Rhea 40119

124. fatty-acid-CoA ligase (octadecenoate transport via vectoral Co-A coupling)
   ATP(4-) [cytosol] + coenzyme A(4-) [cytosol] + hydron [periplasm] + oleate [periplasm] → adenosine 5'-monophosphate(2-) [cytosol] + hydron [cytosol] + oleoyl-CoA(4-) [cytosol] + diphosphate(3-) [cytosol]
   Genes: JPFOGHPK_01618 or JPFOGHPK_01520

125. fatty-acid-CoA thioesterase (octadecenoate)
   H2O + oleoyl-CoA(4-) → coenzyme A(4-) + hydron + oleate  (cytosol)
   Genes: JPFOGHPK_05286
   Rhea 40139

126. fatty-acid-CoA ligase (tetradecenoate transport via vectoral Co-A coupling)
   ATP(4-) [cytosol] + coenzyme A(4-) [cytosol] + hydron [periplasm] + myristoleate [periplasm] → adenosine 5'-monophosphate(2-) [cytosol] + hydron [cytosol] + diphosphate(3-) [cytosol] + (9Z)-myristoleoyl-CoA(4-) [cytosol]
   Genes: JPFOGHPK_01520 or JPFOGHPK_01618

127. fatty-acid-CoA thioesterase (tetradecenoate)
   H2O + (9Z)-myristoleoyl-CoA(4-) → coenzyme A(4-) + hydron + myristoleate  (cytosol)
   Genes: JPFOGHPK_05286
   Rhea 40135

128. fatty-acid-CoA ligase (hexadecenoate transport via vectoral Co-A coupling)
   ATP(4-) [cytosol] + coenzyme A(4-) [cytosol] + hydron [periplasm] + palmitoleate [periplasm] → adenosine 5'-monophosphate(2-) [cytosol] + hydron [cytosol] + palmitoleoyl-CoA(4-) [cytosol] + diphosphate(3-) [cytosol]
   Genes: JPFOGHPK_01618 or JPFOGHPK_01520

129. fatty-acid-CoA thioesterase (hexadecenoate)
   H2O + palmitoleoyl-CoA(4-) → coenzyme A(4-) + hydron + palmitoleate  (cytosol)
   Genes: JPFOGHPK_05286
   Rhea 40131

130. glucosamine-1-phosphate N-acetyltransferase, EC 2.3.1.157, 2.3.1.4
   acetyl-CoA(4-) + alpha-D-glucosamine 1-phosphate(1-) → N-acetyl-alpha-D-glucosamine 1-phosphate(2-) + coenzyme A(4-) + hydron  (cytosol)
   Genes: JPFOGHPK_02352
   Rhea 13725

131. glutamine-fructose-6-phosphate transaminase, EC 2.6.1.16
   beta-D-fructofuranose 6-phosphate(2-) + L-glutamine → alpha-D-glucosamine 6-phosphate(1-) + L-glutamate(1-)  (cytosol)
   Genes: JPFOGHPK_02353

132. Ethanolamine ammonia-lyase, EC 4.3.1.7
   ethanolaminium(1+) → acetaldehyde + ammonium  (cytosol)
   Genes: JPFOGHPK_03855 and JPFOGHPK_03856
   Rhea 15313

133. myo-inositol 1-phosphatase, EC 3.1.3.25
   H2O + 1D-myo-inositol 1-phosphate(2-) → myo-inositol + phosphate  (cytosol)
   Genes: JPFOGHPK_03726
   Rhea 27670

134. undecaprenyl-diphosphatase
   H2O + ditrans,polycis-undecaprenyl diphosphate(3-) → hydron + phosphate + ditrans,polycis-undecaprenyl phosphate(2-)  (cytosol)
   Genes: JPFOGHPK_00515 or JPFOGHPK_01223 or JPFOGHPK_03032
   Rhea 28094

135. undecaprenyl-diphosphatase (periplasm)
   H2O + ditrans,polycis-undecaprenyl diphosphate(3-) → hydron + phosphate + ditrans,polycis-undecaprenyl phosphate(2-)  (periplasm)
   Genes: JPFOGHPK_01223 or JPFOGHPK_03032 or JPFOGHPK_00515
   Rhea 28094

136. 5-keto-4-deoxyuronate isomerase
   5-dehydro-4-deoxy-D-glucuronate → 3-deoxy-D-glycero-hexo-2,5-diulosonate  (cytosol)
   Genes: JPFOGHPK_03352
   Rhea 23896

137. ?-D-xyloside xylohydrolase
   Isoprimeverose + H2O → D-glucopyranose + D-xylopyranose  (cytosol)
   Genes: JPFOGHPK_02425

138. UDPgalactopyranose mutase, EC 5.4.99.9
   UDP-alpha-D-galactose(2-) → UDP-alpha-D-galactofuranose(2-)  (cytosol)
   Genes: GAP
   Rhea 24132

Genes: JPFOGHPK_02920, JPFOGHPK_02352, JPFOGHPK_02907, JPFOGHPK_04298, JPFOGHPK_02302, JPFOGHPK_02024, JPFOGHPK_00894, JPFOGHPK_03359, JPFOGHPK_02011, JPFOGHPK_02298, JPFOGHPK_02300, JPFOGHPK_02013, JPFOGHPK_02012, JPFOGHPK_04304, JPFOGHPK_04918, JPFOGHPK_04921, JPFOGHPK_02297, JPFOGHPK_01115, JPFOGHPK_04916, JPFOGHPK_04922, JPFOGHPK_04919, JPFOGHPK_02025, JPFOGHPK_04917, JPFOGHPK_02353, JPFOGHPK_03855, JPFOGHPK_03856, JPFOGHPK_02021, JPFOGHPK_03726, JPFOGHPK_02001, JPFOGHPK_02296, JPFOGHPK_02301, JPFOGHPK_02292, JPFOGHPK_02304, JPFOGHPK_02294, JPFOGHPK_01520, JPFOGHPK_01618, JPFOGHPK_00515, JPFOGHPK_01223, JPFOGHPK_03032, JPFOGHPK_05286, JPFOGHPK_02023, JPFOGHPK_05216, JPFOGHPK_04923, JPFOGHPK_00770, JPFOGHPK_03962, JPFOGHPK_01234, JPFOGHPK_00893, JPFOGHPK_05018, JPFOGHPK_00895, JPFOGHPK_03352, JPFOGHPK_05238, JPFOGHPK_03838, JPFOGHPK_02425, JPFOGHPK_00828, JPFOGHPK_00829, JPFOGHPK_02019, GAP